B_fragilis_HM_712 (behzadk/ParaGEM): Cysteine Metabolism
Organism: an organism or community that the file does not name
11 reactions and 20 genes.
The model file names no subsystems; reactions are grouped by the subsystem or pathway that their identifiers have in BiGG, VMH, KEGG or MetaCyc, so a group may be only a fragment of its pathway.

1. Alanyl aminopeptidase (cys-gly) (AMPTASECG), EC 3.4.13.18
   Cys-Gly + H2O -> L-Cysteine + Glycine  (cytosol)
   Genes: EIY45539_1 or EIY51228_1 or EIY51319_1

2. Cysteine synthase  Thiosulfate (AHSERL4), EC 2.5.1.47, 2.5.1.49, 4.2.99.8
   O-Acetyl-L-serine + Reduced thioredoxin + Thiosulfate <-> Acetate + L-Cysteine + H+ + Sulfite + Oxidized thioredoxin  (cytosol)
   Genes: EIY52911_1

3. Cysteine transaminase (CYSTA), EC 2.6.1.3
   2-Oxoglutarate + L-Cysteine <-> L-Glutamate + Mercaptopyruvate  (cytosol)
   Genes: EIY42915_1

4. Sulfate adenyltransferase (SADT2), EC 2.7.7.4
   ATP + GTP + H2O + Sulfate -> Adenosine 5'-phosphosulfate + GDP + Phosphate + Diphosphate  (cytosol)
   Genes: EIY42173_1 or (EIY49331_1 and EIY49332_1)

5. Adenylyl-sulfate kinase (ADSK), EC 2.7.1.25
   Adenosine 5'-phosphosulfate + ATP -> ADP + H+ + 3'-Phosphoadenylyl sulfate  (cytosol)
   Genes: EIY44271_1 or EIY49330_1

6. Phosphoadenylyl-sulfate reductase (thioredoxin) (PAPSR), EC 1.8.4.8
   3'-Phosphoadenylyl sulfate + Reduced thioredoxin -> 2 H+ + Adenosine 3',5'-bisphosphate + Sulfite + Oxidized thioredoxin  (cytosol)
   Genes: EIY46436_1 or EIY47734_1

7. 3',5'-bisphosphate nucleotidase (BPNT), EC 3.1.3.7
   H2O + Adenosine 3',5'-bisphosphate -> AMP + Phosphate  (cytosol)
   Genes: EIY49328_1 or EIY51308_1

8. Serine O-acetyltransferase (SERAT), EC 2.3.1.30
   Acetyl-CoA + L-Serine <-> O-Acetyl-L-serine + CoA  (cytosol)
   Genes: EIY45193_1 or EIY52910_1 or EIY54138_1

9. Cysteine synthase (CYSS), EC 2.5.1.65
   O-Acetyl-L-serine + Hydrogen sulfide -> Acetate + L-Cysteine + H+  (cytosol)
   Genes: EIY45800_1 or EIY50567_1 or EIY52911_1 or EIY54493_1

10. Cysteine synthase (CYSS_2), EC 2.5.1.47, 2.5.1.65
   O-Acetyl-L-serine + Hydrogen sulfide -> Acetate + L-Cysteine  (cytosol)
   Genes: EIY52911_1

11. O-acetyl-L-serine sulfhydrylase (SLCYSS), EC 2.5.1.47
   O-Acetyl-L-serine + Thiosulfate -> Acetate + S-Sulfo-L-cysteine  (cytosol)
   Genes: EIY52911_1